Triacylglycerol Degradation TG(20:1(13Z)/20:1(11Z)/18:0) (SMP0013859, PW014723)

Organism: Arabidopsis thaliana
Category: Metabolic

Description:
In higher plants, the primary seed storage reserve is triacylglycerol rather than carbohydrates. Thus, triacylglycerol degradation is an important pathway from which plants obtain energy for growth. First, triacylglycerol lipase, an enzyme localized to the oil body (storage vacuole) membrane, catalyzes the conversion of a triglyceride into a 1,2-diglyceride. Second, the predicted enzyme diglyceride lipase (coloured orange in the image) is theorized to catalyze the conversion of a 1,2-diglyceride iinto a 2-acylglycerol. Third, a 2-acylglycerol is spontaneously converted into a 1-monoglyceride. Fourth, acylhydrolase catalyzes the conversion of a 1-monoglyceride into glycerol. Fifth, glycerol kinase catalyzes the conversion of glycerol into glycerol 3-phosphate. Sixth, glycerol-3-phosphate dehydrogenase (coloured dark green in the image), localized to the mitochondrial inner membrane, catalyzes the conversion of glycerol 3-phosphate into glycerone phosphate.

Proteins:
glycerol kinase (NHO1, Q9M8L4); acylhydrolase (DSEL, O49523); glycerol 3-phosphate transporter (?, Z0Z000); glycerol-3-phosphate dehydrogenase (SDP6, Q9SS48); diglyceride lipase (?, Z0Z000); triacylglycerol lipase (SDP1, Q9LZA6)

Metabolites:
11Z-Eicosenoic acid; Adenosine diphosphate; Adenosine triphosphate; DG(20:1(13Z)/20:1(11Z)/0:0); Glycerol; Glycerol 3-phosphate; Glycerone phosphate; Hydrogen Ion; MG(0:0/20:1(11Z)/0:0); MG(20:1(11Z)/0:0/0:0); Paullinic acid; Stearic acid; TG(20:1(13Z)/20:1(11Z)/18:0); Water; an electron-transfer quinone; electron-transfer quinol

Reactions:
1. TG(20:1(13Z)/20:1(11Z)/18:0) + Water => DG(20:1(13Z)/20:1(11Z)/0:0) + Stearic acid + Hydrogen Ion; catalysed by triacylglycerol lipase (SDP1); EC 3.1.1.3
2. Water + DG(20:1(13Z)/20:1(11Z)/0:0) => Hydrogen Ion + Paullinic acid + MG(0:0/20:1(11Z)/0:0); catalysed by diglyceride lipase (?); EC 3.1.1.34/3.1.1.79
3. MG(0:0/20:1(11Z)/0:0) => MG(20:1(11Z)/0:0/0:0); spontaneous
4. Water + MG(20:1(11Z)/0:0/0:0) => Glycerol + Hydrogen Ion + 11Z-Eicosenoic acid; catalysed by acylhydrolase (DSEL); EC 3.1.1.23
5. Glycerol + Adenosine triphosphate <=> Adenosine diphosphate + Hydrogen Ion + Glycerol 3-phosphate; catalysed by glycerol kinase (NHO1); EC 2.7.1.30
6. Transport: Glycerol 3-phosphate [Cytosol] => Glycerol 3-phosphate [Mitochondrial Inner Membrane]; transporter: glycerol 3-phosphate transporter (?)
7. Glycerol 3-phosphate + an electron-transfer quinone => Glycerone phosphate + electron-transfer quinol; catalysed by glycerol-3-phosphate dehydrogenase (SDP6); EC 1.1.5.3

Linked pathways:
diacylglycerol and triacylglycerol biosynthesis via TG(20:1(13Z)/20:1(11Z)/18:0)

References:
PMID 22303259, PMID 21477884, PMID 14756771, PMID 12586344